A KEGG organism pathway
Organism: Helicobacter pylori SouthAfrica7 (Prokaryotes > Bacteria > Campylobacterota > Helicobacter)
Projected from a reference pathway through KEGG orthologs, so not all of it need apply to this organism.

Reactions:
* beta-Alanine => Pantothenate. ATP + (R)-Pantoate + beta-Alanine <=> AMP + Diphosphate + Pantothenate (R02473, EC 6.3.2.1). Catalysed by pantoate--beta-alanine ligase: panC (HPSA_00030).
* L-Aspartate => beta-Alanine. L-Aspartate <=> beta-Alanine + CO2 (R00489, EC 4.1.1.11). Catalysed by aspartate 1-decarboxylase: HPSA_00160.

This pathway is beta-Alanine metabolism - Helicobacter pylori SouthAfrica7.
KEGG pathway hes00410
Class: Metabolism > Metabolism of other amino acids
